KBase model GCF_000334405.1: Pentose phosphate pathway
Organism: Blattabacterium sp. (Blatta orientalis) str. Tarazona
6 reactions and 4 genes.
The model file names no subsystems; reactions are grouped by the subsystem or pathway that their identifiers have in BiGG, VMH, KEGG or MetaCyc, so a group may be only a fragment of its pathway.

- D-Ribulose5-phosphate <-> D-Xylulose5-phosphate in the cytosol. D-Ribulose-5-phosphate 3-epimerase (EC 5.1.3.1), encoded by BLBBOR_RS01715. KEGG R01529.
- Glyceraldehyde3-phosphate + Sedoheptulose7-phosphate <-> ribose-5-phosphate + D-Xylulose5-phosphate in the cytosol. Sedoheptulose-7-phosphate:D-glyceraldehyde-3-phosphate glycolaldehyde transferase (EC 2.2.1.1), encoded by BLBBOR_RS02000 or BLBBOR_RS01995. KEGG R01641.
- ribose-5-phosphate -> Ribose 1-phosphate in the cytosol. D-Ribose 1,5-phosphomutase (EC 5.4.2.2, 5.4.2.7), no gene assigned. KEGG R01057.
- ATP + ribose-5-phosphate -> AMP + H+ + PRPP in the cytosol. ATP:D-ribose-5-phosphate diphosphotransferase (EC 2.7.6.1), no gene assigned. KEGG R01049.
- Glyceraldehyde3-phosphate + Sedoheptulose7-phosphate <-> D-fructose-6-phosphate + D-Erythrose4-phosphate in the cytosol. sedoheptulose-7-phosphate:D-glyceraldehyde-3-phosphate glyceronetransferase (EC 2.2.1.2), encoded by BLBBOR_RS01080. KEGG R08575.
- D-Ribulose5-phosphate -> ribose-5-phosphate in the cytosol. D-ribose-5-phosphate aldose-ketose-isomerase (EC 5.3.1.6), no gene assigned. KEGG R01056.